One subsystem of Model Exported from COBRA Toolbox (emilpaulitz/PCM), a genome-scale metabolic model of an organism or community that the file does not name: 11 reactions and 7 genes.

- [PR0101] Isopentenyl_diphosphate + Geranyl_diphosphate => Diphosphate, Pyrophosphate + [PR010301] trans_trans-Farnesyl_diphosphate in the chloroplast. (2E,6E)-farnesyl diphosphate synthase (EC 2.5.1.10), encoded by ATBay_0_3G23630.
- 3 H+, proton + [PR0101] Isopentenyl_diphosphate + [PR010301] trans_trans-Farnesyl_diphosphate => Diphosphate, Pyrophosphate + trans,trans,cis-Geranylgeranyl diphosphate in the chloroplast. farnesyl diphosphate:isopentenyl diphosphate farnesyl cistransferase, encoded by ATBay_0_2G18720. Imported from aragem model, gpr from Uniprot
- 3 H+, proton + [PR0101] Isopentenyl_diphosphate + [PR010301] trans_trans-Farnesyl_diphosphate => Diphosphate, Pyrophosphate + trans,trans,cis-Geranylgeranyl diphosphate in the chloroplast. farnesyl diphosphate:isopentenyl diphosphate farnesyl cistransferase, encoded by ATBay_0_3G23630. Imported from aragem model, gpr from Uniprot
- 3 H+, proton + [PR0101] Isopentenyl_diphosphate + [PR010301] trans_trans-Farnesyl_diphosphate => Diphosphate, Pyrophosphate + trans,trans,cis-Geranylgeranyl diphosphate in the chloroplast. farnesyl diphosphate:isopentenyl diphosphate farnesyl cistransferase, encoded by ATBay_0_3G23660. Imported from aragem model, gpr from Uniprot
- 3 H+, proton + [PR0101] Isopentenyl_diphosphate + [PR010301] trans_trans-Farnesyl_diphosphate => Diphosphate, Pyrophosphate + trans,trans,cis-Geranylgeranyl diphosphate in the chloroplast. farnesyl diphosphate:isopentenyl diphosphate farnesyl cistransferase, encoded by ATBay_0_3G23680. Imported from aragem model, gpr from Uniprot
- 3 H+, proton + [PR0101] Isopentenyl_diphosphate + [PR010301] trans_trans-Farnesyl_diphosphate => Diphosphate, Pyrophosphate + trans,trans,cis-Geranylgeranyl diphosphate in the chloroplast. farnesyl diphosphate:isopentenyl diphosphate farnesyl cistransferase, encoded by ATBay_0_3G38370. Imported from aragem model, gpr from Uniprot
- 3 H+, proton + [PR0101] Isopentenyl_diphosphate + [PR010301] trans_trans-Farnesyl_diphosphate => Diphosphate, Pyrophosphate + trans,trans,cis-Geranylgeranyl diphosphate in the chloroplast. farnesyl diphosphate:isopentenyl diphosphate farnesyl cistransferase, encoded by ATBay_0_4G43810. Imported from aragem model, gpr from Uniprot
- [PR0101] Isopentenyl_diphosphate + Geranyl_diphosphate => Diphosphate, Pyrophosphate + [PR010301] trans_trans-Farnesyl_diphosphate in the chloroplast. (2E,6E)-farnesyl diphosphate synthase (EC 2.5.1.10), encoded by ATBay_0_3G23660.
- [PR0101] Isopentenyl_diphosphate + Geranyl_diphosphate => Diphosphate, Pyrophosphate + [PR010301] trans_trans-Farnesyl_diphosphate in the chloroplast. (2E,6E)-farnesyl diphosphate synthase (EC 2.5.1.10), encoded by ATBay_0_3G23680.
- [PR0101] Isopentenyl_diphosphate + Geranyl_diphosphate => Diphosphate, Pyrophosphate + [PR010301] trans_trans-Farnesyl_diphosphate in the chloroplast. (2E,6E)-farnesyl diphosphate synthase (EC 2.5.1.10), encoded by ATBay_0_3G38370.
- [PR0101] Isopentenyl_diphosphate + Geranyl_diphosphate => Diphosphate, Pyrophosphate + [PR010301] trans_trans-Farnesyl_diphosphate in the chloroplast. (2E,6E)-farnesyl diphosphate synthase (EC 2.5.1.10), encoded by ATBay_0_4G45440.

Genes: ATBay_0_3G23630, ATBay_0_3G23660, ATBay_0_3G23680, ATBay_0_3G38370, ATBay_0_4G45440, ATBay_0_2G18720, ATBay_0_4G43810

Subsystem: MetaCyc:polyisoprenoid biosynthesis